AGORA2 Escherichia coli P0304816 11, a genome-scale metabolic model of Escherichia coli P0304816 11: subsystems with one or two reactions

Carbon fixation pathways in prokaryotes
- 3-hydroxypropanoyl-CoA(4-) ⇌ H2O + acryloyl-CoA(4-) in the cytosol. 3-Hydroxypropionyl-CoA hydro-lyase, encoded by ECP030481611_RS23060 or ECP030481611_RS15250.

Benzoate degradation
- CoA + 3-Oxoadipyl-CoA → Acetyl-CoA + Succinyl-CoA in the cytosol. 3-oxoadipyl-CoA thiolase (EC 2.3.1.174), no gene assigned.

Aminobenzoate degradation
- 4-nitrophenyl phosphate(2-) + H2O → H+ + phosphate + 4-Hydroxynitrobenzene, p-Nitrophenol in the cytosol. 4-Nitrophenyl phosphate phosphohydrolase (EC 3.1.3.1, 3.1.3.2, 3.1.3.41), encoded by ECP030481611_RS04280.
- Benzamide + H2O → benzoate + Ammonium in the cytosol. Acylamide aminohydrolase (EC 3.5.1.4), encoded by ECP030481611_RS03415.

Beta-alanine metabolism
- 4-Aminobutanal + H2O + NAD+ → 4-Aminobutanoate + 2 H+ + NADH in the cytosol. Aminobutyraldehyde Dehydrogenase (EC 1.2.1.-, 1.2.1.19, 1.2.1.3), encoded by ECP030481611_RS10200.
- L-aspartate + H+ → beta-alanine + CO2 in the cytosol. Aspartate 1-Decarboxylase (EC 4.1.1.11, 4.1.1.15), encoded by 1116187.3.523.peg.

Transport, extracellular
- Benzamide [extracellular space] ⇌ Benzamide [periplasm]. Benzamide diffusion extracellular to periplasm, no gene assigned.

Biosynthesis of siderophore group nonribosomal peptides
- H2O + Isochorismate → 2,3-Dihydro-2,3-dihydroxybenzoate + Pyruvate in the cytosol. isochorismatase (EC 3.3.2.1), encoded by ECP030481611_RS05255.
- 2,3-Dihydro-2,3-dihydroxybenzoate + NAD+ ⇌ 2,3-Dihydroxybenzoate + H+ + NADH in the cytosol. 2,3-dihydro-2,3-dihydroxybenzoate dehydrogenase (EC 1.3.1.28), encoded by ECP030481611_RS05260.

Nucleotide sugar metabolism
- dTTP + D-Glucose 1-phosphate + H+ → dTDP-glucose(2-) + Diphosphate in the cytosol. Glucose-1-Phosphate Thymidylyltransferase (EC 2.7.7.24), encoded by ECP030481611_RS22740 or ECP030481611_RS13630 or ECP030481611_RS04185.
- dTDP-glucose(2-) → dTDP-4-dehydro-6-deoxy-alpha-D-glucose(2-) + H2O in the cytosol. DTDPglucose 4, 6-Dehydratase (EC 4.2.1.46), encoded by ECP030481611_RS13640 or ECP030481611_RS22735.

Heparan sulfate degradation
- H2O + Lactulose → D-Fructose + D-Galactose in the cytosol. B-galactosidase (Lactulose), encoded by 1116187.3.784_12.peg.

tRNA Charging
- L-Glutamyl-tRNA(Glu) + H+ + NADPH → L-Glutamate 1-semialdehyde + NADP+ + tRNA (Glu) in the cytosol. glutamyl-tRNA reductase (EC 1.2.1.70), encoded by ECP030481611_RS09330.
- ATP + L-glutamate + tRNA (Glu) → AMP + L-Glutamyl-tRNA(Glu) + Diphosphate in the cytosol. Glutamyl-tRNA synthetase (EC 6.1.1.17), encoded by ECP030481611_RS15485.

Miscellaneous
- CO2 + H2O ⇌ H+ + Bicarbonate in the cytosol. Carboxylic Acid Dissociation (EC 4.2.1.1), encoded by ECP030481611_RS02780 or ECP030481611_RS04090.

Squalene and cholesterol synthesis
- Isopentenyl diphosphate ⇌ Dimethylallyl diphosphate in the cytosol. Isopentenyl-Diphosphate D-Isomerase (EC 5.3.3.2), encoded by ECP030481611_RS18275.

Oxidative phosphorylation
- H2O + Diphosphate → H+ + 2 phosphate in the cytosol. Inorganic Diphosphatase (EC 3.6.1.1), encoded by ECP030481611_RS25025.

Selenoamino acid metabolism
- ATP + H2O + Selenide → AMP + phosphate + Selenophosphate in the cytosol. Selenophosphate Synthase (EC 2.7.9.3), encoded by ECP030481611_RS11890.

Naphthalene degradation
- Naphthyl-2-methyl-succinic acid + Succinyl-CoA ⇌ Naphthyl-2-methyl-succinyl-CoA + Succinate in the cytosol. Acetyl-CoA:acetoacetyl-CoA transferase, alpha subunit (EC 2.8.3.8) (EC 2.8.3.-), encoded by ECP030481611_RS11515 and ECP030481611_RS11515.